superpathway of 5-aminoimidazole ribonucleotide biosynthesis in Streptococcus salivarius
Subsystem of Generated by homology with MetaCyc database (JunGeng/Microbiota-D3), a genome-scale metabolic model of Streptococcus salivarius. It holds 3 reactions and 3 genes.

- 5-phospho-beta-D-ribosylamine + ATP + glycine → N1-(5-phospho-beta-D-ribosyl)glycinamide + ADP + H+ + phosphate in the system. phosphoribosylaminemdashglycine ligase;phosphoribosylglycinamidine synthetase;phosphoribosylglycinamide ligase (EC 6.3.4.13), encoded by WP_038674992.1. Rhea 17453; KEGG R04144.
- 2-(formamido)-N1-(5-phospho-beta-D-ribosyl)acetamidine + ATP → 5-amino-1-(5-phospho-beta-D-ribosyl)imidazole + ADP + H+ + phosphate in the system. phosphoribosylformylglycinamidine cyclo-ligase;phosphoribosylformylglycinamide cyclo-ligase;phosphoribosylaminoimidazole synthetase (EC 6.3.3.1), encoded by WP_013989890.1. Rhea 23033; KEGG R04208.
- 5-phospho-beta-D-ribosylamine + L-glutamate + diphosphate ⇌ L-glutamine + 5-phospho-alpha-D-ribose 1-diphosphate + H2O in the system. amidophosphoribosyltransferase;phosphoribosylpyrophosphate amidotransferase (EC 2.4.2.14), encoded by WP_038674987.1. Rhea 14908; KEGG R01072.